Ecoli.tcds.top3.gramNegN.cim8.manual (NoraBeier/cAAMsGEMs_of_SIHUMIx): Exchange and demand reactions
Organism: an organism or community that the file does not name
326 reactions.

Boundary reactions, cytosol, leaves the system: 2-Octaprenyl-6-hydroxyphenol; 5'-deoxyribose; Lipoate (protein bound); Molybdate.
Boundary reactions, extracellular space, leaves the system: (R)-Propane-1,2-diol; (S)-Propane-1,2-diol; 1,4-alpha-D-glucan; 1,5-Diaminopentane; 2',3'-Cyclic AMP; 2',3'-Cyclic CMP; 2',3'-Cyclic GMP; 2',3'-Cyclic UMP; 2,3-diaminopropionate; 2,5-diketo-D-gluconate; Meso-2,6-Diaminoheptanedioate; 2-Dehydro-3-deoxy-D-gluconate; 2 Hydroxymethyl phenol; D-Glycerate 2-phosphate; 3,4-Dihydroxyphenylacetaldehyde; 3 AMP; 3 CMP; Guanosine 3 phosphate; 3-hydroxycinnamic acid; 3-(3-hydroxy-phenyl)propionate; 3-Phospho-D-glycerate; 3 UMP; 4-Aminobutanoate; 4-aminobenzoyl-glutamate; 4-Hydroxy-benzyl alcohol; 4-Hydroxyphenylacetaldehyde; 4-Hydroxy-L-threonine; 5-Dehydro-D-gluconate; 5'-deoxyribose; 6 Aminopenicillanic acid; L-alanine-D-glutamate-meso-2,6-diaminoheptanedioate-D-alanine; L-alanine-D-glutamate-meso-2,6-diaminoheptanedioate; L-alanine-D-glutamate; L-alanine-L-glutamate; 3 Hydroxy 4Z decenic acid; Acetate; Acetoacetate; Acetaldehyde; N-Acetyl-D-galactosamine 1-phosphate; N-Acetyl-D-galactosamine; N-Acetyl-D-glucosamine 1-phosphate; N-Acetyl-D-glucosamine; N-Acetyl-D-mannosamine; N-Acetylmuramate; N-Acetylneuraminate; Cis-Aconitate; O-Acetyl-L-serine; R Acetoin; Adenine; Adenosine; Agmatine; 2-Oxoglutarate; Beta-Alanine; L-Alanine; D-Alanyl-D-alanine; D-Allose; Allantoin; AMP; N-Acetyl-D-glucosamine(anhydrous)N-Acetylmuramic acid; D Arabinose; Arbutin; L-Ascorbate; Butyrate (n-C4:0); Butanesulfonate; Cellobiose; Cys Gly; Choline; N,N'-diacetylchitobiose; Trans-Cinnamate; Citrate; CMP; L-Carnitine; Cytosine; Crotonobetaine; Cu+; Hydrogen cyanide; Cyanate; D-Cysteine; Cytidine; Deoxyadenosine; DAMP; Decanoate (n-C10:0); DCMP; Deoxycytidine; Dodecanoate (n-C12:0); DGMP; Deoxyguanosine; Dihydroxyacetone; DIMP C10H12N4O7P; Deoxyinosine; Dimethyl sulfide; Dimethyl sulfoxide; Dopamine; Deoxyribose; DTMP; DUMP; Deoxyuridine; 1-deoxy-D-xylulose; D-Xylonate; Enterochelin; Ethanolamine; Ethanesulfonate; Ethanol; D-Fructose 6-phosphate; Flavin adenine dinucleotide oxidized; Formaldehyde; Fe(III)dicitrate; 2-3-dihydroxybenzoylserine trimer-Fe-III; Ferric 2,3-dihydroxybenzoylserine; Ferrypyoverdine P putida KT2440 specific; Fe-enterobactin; Generic ferrioxamine-Fe-III; Ferroxamine minus Fe(3); FMN; Formate; Fructoselysine; D-Fructuronate; L-Fucose; Fumarate; D-Glucose 1-phosphate; Sn-Glycero-3-phosphocholine; Sn-Glycero-3-phosphoethanolamine; Glycerophosphoglycerol; Sn-Glycero-3-phospho-1-inositol; Glycerophosphoserine; D-Glucose 6-phosphate; Alpha-D-Galactose 1-phosphate; Beta D-Galactose; D-Galactose; D Galactosamine C6H13NO5; D-Galactarate; D-Galactonate; L-Galactonate; Galactitol; D-Galacturonate; D-Glucosamine 6-phosphate; D-Glucosamine; GDP; D-Gluconate; D-Glucarate; D-Glucuronate 1-phosphate; D-Glucuronate; D-Glyceraldehyde; Glycine betaine; Glycerol 2-phosphate; Glycerol 3-phosphate; (R)-Glycerate; Glycolate; GMP; Guanosine.
Boundary reactions, extracellular space, leaves the system: Reduced glutathione; GTP; Guanine; Hydrogen peroxide; Hydrogen sulfide; H+; Hexadecanoate (n-C16:0); Hexadecenoate (n-C16:1); L-Homoserine; Hydroquinone; Hexanoate (n-C6:0); Hypoxanthine; Isocitrate; L-Idonate; IMP; Indole; Myo-Inositol; Inosine; Isethionate; D-Lactate; L-Lactate; Lactose; Lipoate; L-Lyxose; D-Malate; L-Malate; Maltose; Maltoheptaose; Maltohexaose; Maltopentaose; Maltotriose; Maltotetraose; D-Mannose 6-phosphate; D-Mannose; 2(alpha-D-Mannosyl)-D-glycerate; Melibiose; Methanol; D-Methionine; 1-O-methyl-Beta-D-glucuronate; L Methionine S oxide; L-methionine-R-sulfoxide; Myo-Inositol hexakisphosphate; S-Methyl-L-methionine; D-Mannitol; Methanesulfonate; (2R,4S)-2-methyl-2,3,3,4-tetrahydroxytetrahydrofuran; Nitrous oxide; Nicotinate; NMN; Nitrite; Nitrate; Nitric oxide; O2; Superoxide anion; Oxaloacetate; Octadecanoate (n-C18:0); Octadecenoate (n-C18:1); Octanoate (n-C8:0); Ornithine; Orotate; Oxalate; Phenylacetic acid; Phenylacetaldehyde; Phenethylamine; Penicillin G C16H18N2O4S; Propionate (n-C3:0); Propanal; Phenylpropanoate; Phosphonate; L-Prolinylglycine; Psicoselysine; O-Phospho-L-serine; Pseudouridine; Putrescine; Pyridoxamine; Pyridoxal; Pyoverdine P putida specific; Pyruvate; Alpha-D-Ribose 5-phosphate; Raffinose; D-Ribose; L-Rhamnose; N Ribosylnicotinamide; Salmochelin-S4; Salmochelin-S4-Fe-III; Salicin; D-Sorbitol; Selenate; D-Serine; Shikimate; Selenite; Sulfite; Succinate; Sucrose; Sulfoacetate; D-Tagatose; D-tartrate; L-tartrate; Taurine; Thiocyanate; Tetrathionate; L-Threonine O-3-phosphate; Thymine; Thymidine; Trimethylamine; Trimethylamine N-oxide; Trehalose; Thiosulfate; Tetradecanoate (n-C14:0); Tetradecenoate (n-C14:1); Tyramine; Phosphotyrosine; UDP-N-acetyl-D-glucosamine; UDP-N-acetyl-D-galactosamine; UDPglucose; UDPgalactose; UDP-D-glucuronate; UMP; Uracil; Urate; Urea; Uridine; Xanthine; Xanthosine 5'-phosphate; Xanthosine; L-Xylulose.
Boundary reactions, extracellular space, both ways: D-Alanine; L-Arabinose; L-Arginine; L-Asparagine; L-Aspartate; Biotin; Calcium; Chloride; CO2; Co2+; Copper; L-Cysteine; Fe2+; Iron (Fe3+); D-Fructose; D-Glucose; L-Glutamine; L-Glutamate; Glycine; Glycerol; Hydrogen; H2O; L-Histidine; L-Isoleucine; Potassium; L-Leucine; L-Lysine; L-Methionine; Magnesium; Manganese; Molybdate; Ammonium; L-Phenylalanine; Phosphate; (R)-Pantothenate; L-Proline; Pyridoxine; L-Serine; Sulfate; Thiamin; L-Threonine; L-Tryptophan; L-Tyrosine; L-Valine; D-Xylose; Zinc.